Microbial metabolism in diverse environments - Vibrio europaeus (part 1 of 2)
KEGG pathway veu01120
Organism: Vibrio europaeus (Prokaryotes > Bacteria > other Gammaproteobacteria > Vibrio)
Genes are placed on KEGG's reference pathway by orthology. The organism may not use every step.
Class: Pathway map

Methylcitrate cycle (module M00982, complete in this genome):
1. Oxaloacetate + Propanoyl-CoA <=> 2-Methylcitrate. 2-Methylcitrate + CoA <=> Propanoyl-CoA + Oxaloacetate + H2O (R00931, EC 2.3.3.5). Catalysed by 2-methylcitrate synthase: prpC (IXK98_15655).
2. 2-Methylcitrate <=> 2-Methyl-trans-aconitate. 2-Methylcitrate <=> 2-Methyl-trans-aconitate + H2O (R11263, EC 4.2.1.117). Catalysed by 2-methylcitrate dehydratase (2-methyl-trans-aconitate forming): acnD (IXK98_15660).
3. 2-Methyl-trans-aconitate <=> (Z)-But-2-ene-1,2,3-tricarboxylate (R11264, EC 5.3.3.-). Catalysed by 2-methylaconitate isomerase: prpF (IXK98_15665).
4. (Z)-But-2-ene-1,2,3-tricarboxylate <=> (2S,3R)-3-Hydroxybutane-1,2,3-tricarboxylate. (2S,3R)-3-Hydroxybutane-1,2,3-tricarboxylate <=> (Z)-But-2-ene-1,2,3-tricarboxylate + H2O (R04425, EC 4.2.1.99). Catalysed by aconitate hydratase 2 / 2-methylisocitrate dehydratase: acnB (IXK98_11000).
5. (2S,3R)-3-Hydroxybutane-1,2,3-tricarboxylate <=> Succinate. (2S,3R)-3-Hydroxybutane-1,2,3-tricarboxylate <=> Pyruvate + Succinate (R00409, EC 4.1.3.30). Catalysed by isocitrate/methylisocitrate lyase: aceA (IXK98_11830); methylisocitrate lyase: prpB (IXK98_15650).
6. Succinate <=> Fumarate. Quinone + Succinate <=> Hydroquinone + Fumarate (R02164, EC 1.3.5.1). Catalysed by succinate dehydrogenase flavoprotein subunit: sdhA (IXK98_12595); succinate dehydrogenase iron-sulfur subunit: IXK98_12600; succinate dehydrogenase cytochrome b subunit: sdhC (IXK98_12585); succinate dehydrogenase membrane anchor subunit: sdhD (IXK98_12590); succinate dehydrogenase flavoprotein subunit: frdA (IXK98_22995); succinate dehydrogenase iron-sulfur subunit: IXK98_23000; succinate dehydrogenase subunit C: frdC (IXK98_23005); succinate dehydrogenase subunit D: frdD (IXK98_23010).
7. Fumarate <=> (S)-Malate. (S)-Malate <=> Fumarate + H2O (R01082, EC 4.2.1.2). Catalysed by fumarate hydratase, class I: IXK98_17555; fumarate hydratase, class II: IXK98_01055.
8. (S)-Malate <=> Oxaloacetate. (S)-Malate + NAD+ <=> Oxaloacetate + NADH + H+ (R00342, EC 1.1.1.37). Catalysed by malate dehydrogenase: mdh (IXK98_22050).

Ectoine biosynthesis, aspartate => ectoine (module M00033, complete in this genome):
1. L-Aspartate <=> 4-Phospho-L-aspartate. ATP + L-Aspartate <=> ADP + 4-Phospho-L-aspartate (R00480, EC 2.7.2.4). Catalysed by aspartate kinase: IXK98_03730, IXK98_21935, lysC (IXK98_22250), IXK98_24640; bifunctional aspartokinase / homoserine dehydrogenase 1: thrA (IXK98_21420); bifunctional aspartokinase / homoserine dehydrogenase 2: IXK98_23065.
2. 4-Phospho-L-aspartate <=> L-Aspartate 4-semialdehyde. L-Aspartate 4-semialdehyde + Orthophosphate + NADP+ <=> 4-Phospho-L-aspartate + NADPH + H+ (R02291, EC 1.2.1.11). Catalysed by aspartate-semialdehyde dehydrogenase: IXK98_13040, asd (IXK98_19420).
3. L-Aspartate 4-semialdehyde <=> L-2,4-Diaminobutanoate. L-Glutamate + L-Aspartate 4-semialdehyde <=> 2-Oxoglutarate + L-2,4-Diaminobutanoate (R06977, EC 2.6.1.76). Catalysed by diaminobutyrate-2-oxoglutarate transaminase: ectB (IXK98_03740), IXK98_17045.
4. L-2,4-Diaminobutanoate <=> N(gamma)-Acetyldiaminobutyrate. L-2,4-Diaminobutanoate + Acetyl-CoA <=> N(gamma)-Acetyldiaminobutyrate + CoA (R06978, EC 2.3.1.178). Catalysed by L-2,4-diaminobutyric acid acetyltransferase: ectA (IXK98_03745).
5. N(gamma)-Acetyldiaminobutyrate <=> Ectoine. N(gamma)-Acetyldiaminobutyrate <=> H2O + Ectoine (R06979, EC 4.2.1.108). Catalysed by L-ectoine synthase: IXK98_03735.

Pentose phosphate pathway, non-oxidative phase, fructose-6P => ribose-5P (module M00007, complete in this genome):
1. D-Fructose 6-phosphate + D-Glyceraldehyde 3-phosphate <=> D-Erythrose 4-phosphate + D-Xylulose 5-phosphate (R01067, EC 2.2.1.1). Catalysed by transketolase: tkt (IXK98_00515), tkt (IXK98_04740), tkt (IXK98_10465).
2. D-Erythrose 4-phosphate + D-Fructose 6-phosphate <=> Sedoheptulose 7-phosphate + D-Glyceraldehyde 3-phosphate. Sedoheptulose 7-phosphate + D-Glyceraldehyde 3-phosphate <=> D-Erythrose 4-phosphate + D-Fructose 6-phosphate (R08575, EC 2.2.1.2). Catalysed by transaldolase: tal (IXK98_00510), tal (IXK98_04735).
3. Sedoheptulose 7-phosphate + D-Glyceraldehyde 3-phosphate <=> D-Ribose 5-phosphate + D-Xylulose 5-phosphate (R01641, EC 2.2.1.1). Catalysed by transketolase: tkt.
4. D-Xylulose 5-phosphate <=> D-Ribulose 5-phosphate. D-Ribulose 5-phosphate <=> D-Xylulose 5-phosphate (R01529, EC 5.1.3.1). Catalysed by ribulose-phosphate 3-epimerase: IXK98_04720, IXK98_22860.
5. D-Ribulose 5-phosphate <=> D-Ribose 5-phosphate. D-Ribose 5-phosphate <=> D-Ribulose 5-phosphate (R01056, EC 5.3.1.6). Catalysed by ribose 5-phosphate isomerase A: rpiA (IXK98_04745), rpiA (IXK98_21660); ribose 5-phosphate isomerase B: rpiB (IXK98_05160).

Assimilatory sulfate reduction, sulfate => H2S (module M00176, complete in this genome):
1. Sulfate <=> Adenylyl sulfate. ATP + Sulfate <=> Diphosphate + Adenylyl sulfate (R00529, EC 2.7.7.4). Catalysed by sulfate adenylyltransferase subunit 1: cysN (IXK98_24095); sulfate adenylyltransferase subunit 2: cysD (IXK98_10015), cysD (IXK98_24090).
2. Adenylyl sulfate <=> 3'-Phosphoadenylyl sulfate. ATP + Adenylyl sulfate <=> ADP + 3'-Phosphoadenylyl sulfate (R00509, EC 2.7.1.25). Catalysed by adenylylsulfate kinase: cysC (IXK98_10030), cysC (IXK98_24105).
3. 3'-Phosphoadenylyl sulfate <=> Sulfite. Thioredoxin + 3'-Phosphoadenylyl sulfate <=> Thioredoxin disulfide + Sulfite + Adenosine 3',5'-bisphosphate (R02021, EC 1.8.4.8). Catalysed by phosphoadenosine phosphosulfate reductase: IXK98_10085.
4. Sulfite <=> Hydrogen sulfide. Hydrogen sulfide + 3 NADP+ + 3 H2O <=> Sulfite + 3 NADPH + 3 H+ (R00858, EC 1.8.1.2). Catalysed by sulfite reductase (NADPH) flavoprotein alpha-component: IXK98_10075; sulfite reductase (NADPH) hemoprotein beta-component: cysI (IXK98_10080).

Dissimilatory nitrate reduction, nitrate => ammonia (module M00530, complete in this genome):
1. Nitrate => Nitrite. Nitrite + Acceptor + H2O <=> Nitrate + Reduced acceptor (R00798, EC 1.7.99.-). Catalysed by assimilatory nitrate reductase catalytic subunit: IXK98_07005; nitrate reductase (cytochrome): napA (IXK98_08015); nitrate reductase (cytochrome), electron transfer subunit: IXK98_08010. Alternatively: 2 Ferrocytochrome + Nitrate <=> 2 Ferricytochrome + Nitrite + H2O (R03071, EC 1.9.6.1). Catalysed by nitrate reductase (cytochrome): napA.
2. Nitrite <=> Ammonia. Ammonia + 3 NAD+ + 2 H2O <=> Nitrite + 3 NADH + 3 H+ (R00787, EC 1.7.1.15). Catalysed by nitrite reductase (NADH) large subunit: nirB (IXK98_07040), IXK98_16820; nitrite reductase (NADH) small subunit: nirD (IXK98_07045), nirD (IXK98_16815). Alternatively: Ammonia + 2 H2O + 6 Ferricytochrome c <=> Nitrite + 6 Ferrocytochrome c + 6 H+ (R05712, EC 1.7.2.2). Catalysed by nitrite reductase (cytochrome c-552): nrfA (IXK98_12795).

Phosphate acetyltransferase-acetate kinase pathway, acetyl-CoA => acetate (module M00579, complete in this genome):
1. Acetyl-CoA <=> Acetyl phosphate. Acetyl-CoA + Orthophosphate <=> CoA + Acetyl phosphate (R00230, EC 2.3.1.8). Catalysed by phosphate acetyltransferase: pta (IXK98_18545).
2. Acetyl phosphate <=> Acetate. ATP + Acetate <=> ADP + Acetyl phosphate (R00315, EC 2.7.2.1). Catalysed by acetate kinase: IXK98_07390, IXK98_18540.

Reductive pentose phosphate cycle (Calvin cycle) (module M00165, partly present):
1. CO2 + D-Ribulose 1,5-bisphosphate <=> 3-Phospho-D-glycerate. Reaction R00024. No gene is listed for this step.
2. 3-Phospho-D-glycerate <=> 3-Phospho-D-glyceroyl phosphate. ATP + 3-Phospho-D-glycerate <=> ADP + 3-Phospho-D-glyceroyl phosphate (R01512, EC 2.7.2.3). Catalysed by phosphoglycerate kinase: IXK98_10480.
3. 3-Phospho-D-glyceroyl phosphate <=> D-Glyceraldehyde 3-phosphate. D-Glyceraldehyde 3-phosphate + Orthophosphate + NAD+ <=> 3-Phospho-D-glyceroyl phosphate + NADH + H+ (R01061, EC 1.2.1.12). Catalysed by glyceraldehyde 3-phosphate dehydrogenase (phosphorylating): IXK98_06070, gap (IXK98_13510).
4. D-Glyceraldehyde 3-phosphate <=> Glycerone phosphate (R01015, EC 5.3.1.1). Catalysed by triosephosphate isomerase (TIM): tpiA (IXK98_22770).
5. D-Glyceraldehyde 3-phosphate + Glycerone phosphate <=> D-Fructose 1,6-bisphosphate. D-Fructose 1,6-bisphosphate <=> Glycerone phosphate + D-Glyceraldehyde 3-phosphate (R01068, EC 4.1.2.13). Catalysed by fructose-bisphosphate aldolase, class II: fbaA (IXK98_10485).
6. D-Fructose 1,6-bisphosphate <=> D-Fructose 6-phosphate. D-Fructose 1,6-bisphosphate + H2O <=> D-Fructose 6-phosphate + Orthophosphate (R00762, EC 3.1.3.11). Catalysed by fructose-1,6-bisphosphatase II: glpX (IXK98_05155), glpX (IXK98_23080); fructose-1,6-bisphosphatase I: fbp (IXK98_22290).
7. D-Fructose 6-phosphate + D-Glyceraldehyde 3-phosphate <=> D-Erythrose 4-phosphate + D-Xylulose 5-phosphate. Reaction R01067 (tkt), as in step 1 of module M00007.
8. D-Erythrose 4-phosphate + Glycerone phosphate <=> Sedoheptulose 1,7-bisphosphate. Sedoheptulose 1,7-bisphosphate <=> Glycerone phosphate + D-Erythrose 4-phosphate (R01829, EC 4.1.2.13). Catalysed by fructose-bisphosphate aldolase, class II: fbaA.
9. From the product of step 7: D-Erythrose 4-phosphate + D-Fructose 6-phosphate <=> Sedoheptulose 7-phosphate + D-Glyceraldehyde 3-phosphate. Reaction R08575 (tal), as in step 2 of module M00007.
10. From the product of step 8: Sedoheptulose 1,7-bisphosphate <=> Sedoheptulose 7-phosphate. Reaction R01845. No gene is listed for this step.
11. Sedoheptulose 7-phosphate + D-Glyceraldehyde 3-phosphate <=> D-Ribose 5-phosphate + D-Xylulose 5-phosphate. Reaction R01641 (tkt), as in step 3 of module M00007.
12. D-Ribose 5-phosphate <=> D-Ribulose 5-phosphate. Reaction R01056 (rpiA, rpiB), as in step 5 of module M00007.
13. From the product of step 11: D-Xylulose 5-phosphate <=> D-Ribulose 5-phosphate. Reaction R01529 (IXK98_04720, IXK98_22860), as in step 4 of module M00007.
14. D-Ribulose 5-phosphate <=> D-Ribulose 1,5-bisphosphate. ATP + D-Ribulose 5-phosphate <=> ADP + D-Ribulose 1,5-bisphosphate (R01523, EC 2.7.1.19). Catalysed by phosphoribulokinase: IXK98_09760.

Pentose phosphate pathway (Pentose phosphate cycle) (module M00004, partly present):
1. beta-D-Glucose 6-phosphate <=> D-Glucono-1,5-lactone 6-phosphate. Reaction R02736 or R10907. No gene is listed for this step.
2. D-Glucono-1,5-lactone 6-phosphate <=> 6-Phospho-D-gluconate. D-Glucono-1,5-lactone 6-phosphate + H2O <=> 6-Phospho-D-gluconate (R02035, EC 3.1.1.31). Catalysed by 6-phosphogluconolactonase: pgl (IXK98_08175); 6-phosphogluconolactonase: IXK98_03545.
3. 6-Phospho-D-gluconate <=> D-Ribulose 5-phosphate. 6-Phospho-D-gluconate + NADP+ <=> D-Ribulose 5-phosphate + CO2 + NADPH + H+ (R01528, EC 1.1.1.44). Catalysed by 6-phosphogluconate dehydrogenase: gndA (IXK98_02045), gnd (IXK98_08170). Alternatively: 6-Phospho-D-gluconate + NAD+ <=> D-Ribulose 5-phosphate + CO2 + NADH + H+ (R10221, EC 1.1.1.343). Catalysed by 6-phosphogluconate dehydrogenase: gndA, gnd.
4. D-Ribulose 5-phosphate <=> D-Xylulose 5-phosphate. Reaction R01529 (IXK98_04720, IXK98_22860), as in step 4 of module M00007.
5. From the product of step 3: D-Ribulose 5-phosphate <=> D-Ribose 5-phosphate. Reaction R01056 (rpiA, rpiB), as in step 5 of module M00007.
6. D-Ribose 5-phosphate + D-Xylulose 5-phosphate <=> Sedoheptulose 7-phosphate + D-Glyceraldehyde 3-phosphate. Reaction R01641 (tkt), as in step 3 of module M00007.
7. Sedoheptulose 7-phosphate + D-Glyceraldehyde 3-phosphate <=> D-Erythrose 4-phosphate + D-Fructose 6-phosphate. Reaction R08575 (tal), as in step 2 of module M00007.
8. D-Erythrose 4-phosphate + D-Xylulose 5-phosphate <=> D-Fructose 6-phosphate + D-Glyceraldehyde 3-phosphate. Reaction R01067 (tkt), as in step 1 of module M00007.
9. D-Fructose 6-phosphate <=> alpha-D-Glucose 6-phosphate. alpha-D-Glucose 6-phosphate <=> D-Fructose 6-phosphate (R13199, EC 5.3.1.9). Catalysed by glucose-6-phosphate isomerase: pgi (IXK98_22370).
10. alpha-D-Glucose 6-phosphate <=> beta-D-Glucose 6-phosphate (R02739, EC 5.1.3.15, 5.3.1.9). Catalysed by glucose-6-phosphate 1-epimerase: IXK98_13505; glucose-6-phosphate isomerase: pgi.

Reductive citrate cycle (Arnon-Buchanan cycle) (module M00173, partly present):
1. Acetyl-CoA <=> Pyruvate. Reaction R01196 or R10866. No gene is listed for this step.
2. Pyruvate <=> Phosphoenolpyruvate. ATP + Pyruvate + H2O <=> AMP + Phosphoenolpyruvate + Orthophosphate (R00199, EC 2.7.9.2). Catalysed by pyruvate, water dikinase: ppsA (IXK98_01690).
3. Phosphoenolpyruvate <=> Oxaloacetate. Orthophosphate + Oxaloacetate <=> H2O + Phosphoenolpyruvate + CO2 (R00345, EC 4.1.1.31). Catalysed by phosphoenolpyruvate carboxylase: ppc (IXK98_22960).
4. Oxaloacetate <=> (S)-Malate. Reaction R00342 (mdh), as in step 8 of module M00982.
5. (S)-Malate <=> Fumarate. Reaction R01082 (IXK98_17555, IXK98_01055), as in step 7 of module M00982.
6. Fumarate <=> Succinate. Reaction R02164 (sdhA, IXK98_12600, sdhC, sdhD, frdA, IXK98_23000, frdC, frdD), as in step 6 of module M00982.
7. Succinate <=> Succinyl-CoA. ATP + Succinate + CoA <=> ADP + Orthophosphate + Succinyl-CoA (R00405, EC 6.2.1.5). Catalysed by succinyl-CoA synthetase alpha subunit: sucD (IXK98_12620); succinyl-CoA synthetase beta subunit: sucC (IXK98_12615).
8. Succinyl-CoA <=> 2-Oxoglutarate. Reaction R01197. No gene is listed for this step.
9. 2-Oxoglutarate <=> Isocitrate. Isocitrate + NADP+ <=> 2-Oxoglutarate + CO2 + NADPH + H+ (R00267, EC 1.1.1.42). Catalysed by isocitrate dehydrogenase: IXK98_13730.
10. Isocitrate <=> cis-Aconitate. Isocitrate <=> cis-Aconitate + H2O (R01900, EC 4.2.1.3). Catalysed by aconitate hydratase 2 / 2-methylisocitrate dehydratase: acnB.
11. cis-Aconitate <=> Citrate. Citrate <=> cis-Aconitate + H2O (R01325, EC 4.2.1.3). Catalysed by aconitate hydratase 2 / 2-methylisocitrate dehydratase: acnB.
12. Citrate <=> (3S)-Citryl-CoA. Reaction R01322. No gene is listed for this step.
13. (3S)-Citryl-CoA <=> Oxaloacetate + Acetyl-CoA. Reaction R00354. No gene is listed for this step.

Formaldehyde assimilation, serine pathway (module M00346, partly present):
1. Glycine <=> L-Serine. 5,10-Methylenetetrahydrofolate + Glycine + H2O <=> Tetrahydrofolate + L-Serine (R00945, EC 2.1.2.1). Catalysed by glycine hydroxymethyltransferase: IXK98_01890, IXK98_20425, IXK98_24755.
2. L-Serine <=> Hydroxypyruvate. L-Serine + Glyoxylate <=> Hydroxypyruvate + Glycine (R00588, EC 2.6.1.45). Catalysed by alanine-glyoxylate transaminase / serine-glyoxylate transaminase / serine-pyruvate transaminase: IXK98_22245.
3. Hydroxypyruvate <=> D-Glycerate. D-Glycerate + NAD+ <=> Hydroxypyruvate + NADH + H+ (R01388, EC 1.1.1.29). Catalysed by glycerate dehydrogenase: IXK98_22005.
4. D-Glycerate <=> 2-Phospho-D-glycerate. D-Glycerate + ATP <=> 2-Phospho-D-glycerate + ADP (R08572, EC 2.7.1.165). Catalysed by glycerate 2-kinase: IXK98_04250.
5. 2-Phospho-D-glycerate <=> Phosphoenolpyruvate. 2-Phospho-D-glycerate <=> Phosphoenolpyruvate + H2O (R00658, EC 4.2.1.11). Catalysed by enolase 1/2/3: eno (IXK98_21500).
6. Phosphoenolpyruvate <=> Oxaloacetate. Reaction R00345 (ppc), as in step 3 of module M00173.
7. Oxaloacetate <=> (S)-Malate. Reaction R00342 (mdh), as in step 8 of module M00982.
8. (S)-Malate <=> L-Malyl-CoA. Reaction R01256. No gene is listed for this step.
9. L-Malyl-CoA <=> Glyoxylate. Reaction R00473. No gene is listed for this step.
10. Glyoxylate <=> Glycine. Reaction R00588 (IXK98_22245), as in step 2 of module M00346.

Semi-phosphorylative Entner-Doudoroff pathway, gluconate => glycerate-3P (module M00308, partly present):
1. D-Gluconic acid <=> 2-Dehydro-3-deoxy-D-gluconate. Reaction R01538. No gene is listed for this step.
2. 2-Dehydro-3-deoxy-D-gluconate <=> 2-Dehydro-3-deoxy-6-phospho-D-gluconate. ATP + 2-Dehydro-3-deoxy-D-gluconate <=> ADP + 2-Dehydro-3-deoxy-6-phospho-D-gluconate (R01541, EC 2.7.1.45). Catalysed by 2-dehydro-3-deoxygluconokinase: IXK98_02680, IXK98_03560, IXK98_14700.
3. 2-Dehydro-3-deoxy-6-phospho-D-gluconate <=> D-Glyceraldehyde 3-phosphate + Pyruvate (R05605, EC 4.1.2.14). Catalysed by 2-dehydro-3-deoxyphosphogluconate aldolase / (4S)-4-hydroxy-2-oxoglutarate aldolase: IXK98_02685, IXK98_03555, IXK98_14705.
4. D-Glyceraldehyde 3-phosphate <=> 3-Phospho-D-glyceroyl phosphate. Reaction R01061 (IXK98_06070, gap), as in step 3 of module M00165.
5. 3-Phospho-D-glyceroyl phosphate <=> 3-Phospho-D-glycerate. Reaction R01512 (IXK98_10480), as in step 2 of module M00165.

Dimethylsulfoniopropionate (DMSP) degradation, cleavage pathway, DMSP => acetyl-CoA (module M00991, partly present):
1. S,S-Dimethyl-beta-propiothetin <=> Dimethyl sulfide + 3-Hydroxypropanoate. Reaction R13452. No gene is listed for this step.
2. 3-Hydroxypropanoate <=> 3-Oxopropanoate (R13457). Catalysed by 3-hydroxypropionate dehydrogenase: IXK98_14775.
3. 3-Oxopropanoate <=> Acetyl-CoA. 3-Oxopropanoate + CoA + NAD+ <=> Acetyl-CoA + CO2 + NADH + H+ (R00705, EC 1.2.1.18, 1.2.1.27). Catalysed by malonate-semialdehyde dehydrogenase (acetylating) / methylmalonate-semialdehyde dehydrogenase: IXK98_06920, IXK98_14780. Alternatively: 3-Oxopropanoate + CoA + NADP+ <=> Acetyl-CoA + CO2 + NADPH + H+ (R00706, EC 1.2.1.18). Catalysed by malonate-semialdehyde dehydrogenase (acetylating) / methylmalonate-semialdehyde dehydrogenase: IXK98_06920, IXK98_14780.

Further reactions:
- Acetyl-CoA <=> Malonyl-CoA. ATP + Acetyl-CoA + HCO3- <=> ADP + Orthophosphate + Malonyl-CoA (R00742, EC 6.4.1.2). Catalysed by acetyl-CoA carboxylase, biotin carboxylase subunit: accC (IXK98_09605); acetyl-CoA carboxylase carboxyl transferase subunit alpha: accA (IXK98_20605); acetyl-CoA carboxylase carboxyl transferase subunit beta: IXK98_13055, IXK98_17255; acetyl-CoA carboxylase biotin carboxyl carrier protein: IXK98_09610.
- 3-Hydroxypropionyl-CoA <=> Propenoyl-CoA. 3-Hydroxypropionyl-CoA <=> Propenoyl-CoA + H2O (R03045, EC 4.2.1.17). Catalysed by 3-hydroxyacyl-CoA dehydrogenase / enoyl-CoA hydratase / 3-hydroxybutyryl-CoA epimerase: fadJ (IXK98_13285); 3-hydroxyacyl-CoA dehydrogenase / enoyl-CoA hydratase / 3-hydroxybutyryl-CoA epimerase / enoyl-CoA isomerase: fadB (IXK98_08570).
- Propenoyl-CoA <=> Propanoyl-CoA. Propanoyl-CoA + NADP+ <=> Propenoyl-CoA + NADPH + H+ (R00919, EC 1.3.1.-). Catalysed by acrylyl-CoA reductase (NADPH): IXK98_08785.
- Crotonoyl-CoA <=> (S)-3-Hydroxybutanoyl-CoA. (S)-3-Hydroxybutanoyl-CoA <=> Crotonoyl-CoA + H2O (R03026, EC 4.2.1.17). Catalysed by 3-hydroxyacyl-CoA dehydrogenase / enoyl-CoA hydratase / 3-hydroxybutyryl-CoA epimerase: fadJ; 3-hydroxyacyl-CoA dehydrogenase / enoyl-CoA hydratase / 3-hydroxybutyryl-CoA epimerase / enoyl-CoA isomerase: fadB.
- (S)-3-Hydroxybutanoyl-CoA <=> Acetoacetyl-CoA. (S)-3-Hydroxybutanoyl-CoA + NAD+ <=> Acetoacetyl-CoA + NADH + H+ (R01975, EC 1.1.1.35). Catalysed by 3-hydroxyacyl-CoA dehydrogenase / enoyl-CoA hydratase / 3-hydroxybutyryl-CoA epimerase: fadJ; 3-hydroxyacyl-CoA dehydrogenase / enoyl-CoA hydratase / 3-hydroxybutyryl-CoA epimerase / enoyl-CoA isomerase: fadB.
- Acetoacetyl-CoA <=> Acetyl-CoA. 2 Acetyl-CoA <=> CoA + Acetoacetyl-CoA (R00238, EC 2.3.1.16, 2.3.1.9). Catalysed by acetyl-CoA C-acetyltransferase: IXK98_02400, IXK98_06915, IXK98_07680; acetyl-CoA acyltransferase: fadA (IXK98_08575), fadI (IXK98_13280).
- Acetaldehyde <=> Acetyl-CoA. Acetaldehyde + CoA + NAD+ <=> Acetyl-CoA + NADH + H+ (R00228, EC 1.2.1.10). Catalysed by acetaldehyde dehydrogenase (acetylating): IXK98_07255; acetaldehyde dehydrogenase / alcohol dehydrogenase: adhE (IXK98_19400).
- Acetoacetyl-CoA <=> (R)-3-Hydroxybutanoyl-CoA. (R)-3-Hydroxybutanoyl-CoA + NADP+ <=> Acetoacetyl-CoA + NADPH + H+ (R01977, EC 1.1.1.36). Catalysed by acetoacetyl-CoA reductase: IXK98_07675.
- Oxaloacetate + Acetyl-CoA <=> Citrate. Citrate + CoA <=> Acetyl-CoA + H2O + Oxaloacetate (R00351, EC 2.3.3.1, 2.3.3.5). Catalysed by citrate synthase: IXK98_12580; 2-methylcitrate synthase: prpC.
- Isocitrate <=> Oxalosuccinate. Isocitrate + NADP+ <=> Oxalosuccinate + NADPH + H+ (R01899, EC 1.1.1.42). Catalysed by isocitrate dehydrogenase: IXK98_13730.
- Oxalosuccinate <=> 2-Oxoglutarate. Oxalosuccinate <=> 2-Oxoglutarate + CO2 (R00268, EC 1.1.1.42). Catalysed by isocitrate dehydrogenase: IXK98_13730.
- 2-Oxoglutarate <=> L-Glutamate. L-Glutamate + NADP+ + H2O <=> 2-Oxoglutarate + Ammonia + NADPH + H+ (R00248, EC 1.4.1.13). Catalysed by glutamate synthase (NADPH) large chain: gltB (IXK98_21275), gltB (IXK98_21285); glutamate synthase (NADPH) small chain: IXK98_21280, IXK98_21290.
- 5-Oxopentanoate <=> Glutarate. 5-Oxopentanoate + NAD+ + H2O <=> Glutarate + NADH + H+ (R02401, EC 1.2.1.20). Catalysed by succinate-semialdehyde dehydrogenase / glutarate-semialdehyde dehydrogenase: IXK98_04680.
- (S)-2-Hydroxyglutarate <=> 2-Oxoglutarate. (S)-2-Hydroxyglutarate + Quinone <=> 2-Oxoglutarate + Hydroquinone (R12217, EC 1.1.5.13). Catalysed by (S)-2-hydroxyglutarate dehydrogenase: lhgO (IXK98_12255).
- L-Lysine <=> D-Lysine (R00460, EC 5.1.1.10). Catalysed by amino-acid racemase: IXK98_07695.
- (R)-2-Hydroxyglutarate <=> 2-Oxoglutarate (R13036, EC 1.1.-.-). Catalysed by (R)-2-hydroxyglutarate dehydrogenase: IXK98_15215.
- 5-Carboxy-2-pentenoyl-CoA <=> (3S)-3-Hydroxyadipyl-CoA. 5-Carboxy-2-pentenoyl-CoA + H2O <=> (3S)-3-Hydroxyadipyl-CoA (R06942, EC 4.2.1.17). Catalysed by 3-hydroxyacyl-CoA dehydrogenase / enoyl-CoA hydratase / 3-hydroxybutyryl-CoA epimerase: fadJ; 3-hydroxyacyl-CoA dehydrogenase / enoyl-CoA hydratase / 3-hydroxybutyryl-CoA epimerase / enoyl-CoA isomerase: fadB.
- (3S)-3-Hydroxyadipyl-CoA <=> 3-Oxoadipyl-CoA. (3S)-3-Hydroxyadipyl-CoA + NAD+ <=> 3-Oxoadipyl-CoA + NADH + H+ (R06941, EC 1.1.1.35). Catalysed by 3-hydroxyacyl-CoA dehydrogenase / enoyl-CoA hydratase / 3-hydroxybutyryl-CoA epimerase: fadJ; 3-hydroxyacyl-CoA dehydrogenase / enoyl-CoA hydratase / 3-hydroxybutyryl-CoA epimerase / enoyl-CoA isomerase: fadB.
- 3-Oxoadipyl-CoA <=> Succinyl-CoA. Succinyl-CoA + Acetyl-CoA <=> CoA + 3-Oxoadipyl-CoA (R00829, EC 2.3.1.16). Catalysed by acetyl-CoA acyltransferase: fadA, fadI.
- Acetate <=> Acetyl-CoA. ATP + Acetate + CoA <=> AMP + Diphosphate + Acetyl-CoA (R00235, EC 6.2.1.1). Catalysed by acetyl-CoA synthetase: acs (IXK98_09620).
- Formate + Tetrahydrofolate <=> 10-Formyltetrahydrofolate. Tetrahydrofolate + Formate + ATP <=> ADP + Orthophosphate + 10-Formyltetrahydrofolate (R00943, EC 6.3.4.3). Catalysed by formate--tetrahydrofolate ligase: IXK98_06740.
- 10-Formyltetrahydrofolate <=> 5,10-Methenyltetrahydrofolate. 5,10-Methenyltetrahydrofolate + H2O <=> 10-Formyltetrahydrofolate + H+ (R01655, EC 3.5.4.9). Catalysed by methylenetetrahydrofolate dehydrogenase (NADP+) / methenyltetrahydrofolate cyclohydrolase: folD (IXK98_19355).
- 5,10-Methenyltetrahydrofolate <=> 5,10-Methylenetetrahydrofolate. 5,10-Methylenetetrahydrofolate + NADP+ <=> 5,10-Methenyltetrahydrofolate + NADPH (R01220, EC 1.5.1.5). Catalysed by methylenetetrahydrofolate dehydrogenase (NADP+) / methenyltetrahydrofolate cyclohydrolase: folD.
- 5,10-Methylenetetrahydrofolate <=> 5-Methyltetrahydrofolate. 5-Methyltetrahydrofolate + NAD+ <=> 5,10-Methylenetetrahydrofolate + NADH + H+ (R07168, EC 1.5.1.54). Catalysed by methylenetetrahydrofolate reductase (NADH): metF (IXK98_23070).
- (2R)-3-Sulfolactate <=> 3-Sulfopyruvate. (2R)-3-Sulfolactate + NAD+ <=> 3-Sulfopyruvate + NADH + H+ (R07136, EC 1.1.1.37). Catalysed by malate dehydrogenase: mdh.
- 5-Carboxymethyl-2-hydroxymuconate <=> 5-Carboxy-2-oxohept-3-enedioate (R04379, EC 5.3.3.10). Catalysed by 5-carboxymethyl-2-hydroxymuconate isomerase: IXK98_22765.
- Ascorbate <=> L-Ascorbate 6-phosphate. Protein N(pi)-phospho-L-histidine + Ascorbate <=> Protein histidine + L-Ascorbate 6-phosphate (R07671, EC 2.7.1.194). Catalysed by ascorbate PTS system EIIA or EIIAB component: IXK98_03200; ascorbate PTS system EIIB component: IXK98_03195; ascorbate PTS system EIIC component: IXK98_03190.
- D-Galacturonate <=> D-Tagaturonate (R01983, EC 5.3.1.12). Catalysed by glucuronate isomerase: uxaC (IXK98_02675).
- D-Fructose 6-phosphate <=> D-Fructose 1,6-bisphosphate. ATP + D-Fructose 6-phosphate <=> ADP + D-Fructose 1,6-bisphosphate (R00756, EC 2.7.1.11). Catalysed by 6-phosphofructokinase 1: pfkA (IXK98_22815).
- Oxaloacetate <=> Phosphoenolpyruvate. ATP + Oxaloacetate <=> ADP + Phosphoenolpyruvate + CO2 (R00341, EC 4.1.1.49). Catalysed by phosphoenolpyruvate carboxykinase (ATP): pckA (IXK98_09040).
- (S)-Malate <=> Pyruvate + CO2. (S)-Malate + NADP+ <=> Pyruvate + CO2 + NADPH + H+ (R00216, EC 1.1.1.40). Catalysed by malate dehydrogenase (oxaloacetate-decarboxylating)(NADP+): IXK98_23050.
- Acetaldehyde <=> Acetate. Acetaldehyde + NADP+ + H2O <=> Acetate + NADPH + H+ (R00711, EC 1.2.1.-). Catalysed by aldehyde dehydrogenase: IXK98_00685.
- Glycolate <=> Glyoxylate. Glycolate + NAD+ <=> Glyoxylate + NADH + H+ (R00717, EC 1.1.1.29). Catalysed by glycerate dehydrogenase: IXK98_22005.
- Fumarate + Acetoacetate <=> 4-Fumarylacetoacetate. Acetoacetate + Fumarate <=> 4-Fumarylacetoacetate + H2O (R01364, EC 3.7.1.2). Catalysed by fumarylacetoacetate (FAA) hydrolase: IXK98_15175.
- (S)-Malate <=> Glyoxylate. (S)-Malate + CoA <=> Acetyl-CoA + H2O + Glyoxylate (R00472, EC 2.3.3.9). Catalysed by malate synthase: IXK98_04220, IXK98_11825.
- Pyruvate <=> Phosphoenolpyruvate. ATP + Pyruvate <=> ADP + Phosphoenolpyruvate (R00200, EC 2.7.1.40). Catalysed by pyruvate kinase: pykF (IXK98_10525), pyk (IXK98_18935).
- Phosphonoacetaldehyde <=> Acetaldehyde. Phosphonoacetaldehyde + H2O <=> Acetaldehyde + Orthophosphate (R00747, EC 3.11.1.1). Catalysed by phosphonoacetaldehyde hydrolase: IXK98_06555.
